Reactions with no subsystem in an organism or community that the file does not name (part 181 of 494)
Subsystem of ME_matrix_GlcAer_WT (opencobra/cobratoolbox), a genome-scale metabolic model of an organism or community that the file does not name. It holds 61636 reactions.

- 2312 H2O + rib_70_elo1_b2828_8_cplx -> 2312 EF-G.GDP + 2312 EF-Tu.GDP + 88 ala1_tRNA + 40 ala2_tRNA + 136 arg1_tRNA + 8 argX_tRNA + 72 asn1_tRNA + 64 asp1_tRNA + 8 fmet_tRNA + 64 gln1_tRNA + 32 gln2_tRNA + 64 glu1_tRNA + 200 gly1_tRNA + 24 glyT_tRNA + 24 glyU_tRNA + 4624 H+ + 40 hisR_tRNA + 184 ile1_tRNA + 8 ile2_tRNA + 152 leu1_tRNA + 24 leu2_tRNA + 72 leuU_tRNA + 8 leuZ_tRNA + 24 lys1_tRNA + 88 met1_tRNA + 11600 mg2 + 224 phe1_tRNA + 4624 Phosphate + 88 pro1_tRNA + 8 pro2_tRNA + 16 proL_tRNA + 40 proM_tRNA + rib_70_elo2_b2828_8_cplx + 32 ser1_tRNA + 16 ser2_tRNA + 24 serT_tRNA + 40 serV_tRNA + 32 thr1_tRNA + 16 thr2_tRNA + 16 thrU_tRNA + 64 trpT_tRNA + 104 tyr1_tRNA + 72 val1_tRNA + 56 val2_tRNA + 48 val3_tRNA. tl_elo_b2828_8_rib2, no gene assigned.
- 4356 EF-G.GTP + 451 EF-Tu.GTP.ala1-tRNA + 176 EF-Tu.GTP.ala2-tRNA + 88 EF-Tu.GTP.arg1-tRNA + 22 EF-Tu.GTP.argX-tRNA + 176 EF-Tu.GTP.asn1-tRNA + 44 EF-Tu.GTP.asp1-tRNA + 44 EF-Tu.GTP.cysT-tRNA + 77 EF-Tu.GTP.gln1-tRNA + 33 EF-Tu.GTP.gln2-tRNA + 99 EF-Tu.GTP.glu1-tRNA + 385 EF-Tu.GTP.gly1-tRNA + 11 EF-Tu.GTP.glyT-tRNA + 77 EF-Tu.GTP.glyU-tRNA + 44 EF-Tu.GTP.hisR-tRNA + 253 EF-Tu.GTP.ile1-tRNA + 33 EF-Tu.GTP.ile2-tRNA + 319 EF-Tu.GTP.leu1-tRNA + 99 EF-Tu.GTP.leu2-tRNA + 110 EF-Tu.GTP.leuU-tRNA + 33 EF-Tu.GTP.leuW-tRNA + 66 EF-Tu.GTP.leuZ-tRNA + 132 EF-Tu.GTP.lys1-tRNA + 143 EF-Tu.GTP.met1-tRNA + 220 EF-Tu.GTP.phe1-tRNA + 88 EF-Tu.GTP.pro1-tRNA + 44 EF-Tu.GTP.proL-tRNA + 22 EF-Tu.GTP.proM-tRNA + 33 EF-Tu.GTP.ser1-tRNA + 22 EF-Tu.GTP.ser2-tRNA + 55 EF-Tu.GTP.ser3-tRNA + 33 EF-Tu.GTP.serT-tRNA + 99 EF-Tu.GTP.serV-tRNA + 88 EF-Tu.GTP.thr1-tRNA + 33 EF-Tu.GTP.thr2-tRNA + 77 EF-Tu.GTP.thr3-tRNA + 99 EF-Tu.GTP.trpT-tRNA + 110 EF-Tu.GTP.tyr1-tRNA + 264 EF-Tu.GTP.val1-tRNA + 88 EF-Tu.GTP.val2-tRNA + 66 EF-Tu.GTP.val3-tRNA + 21780 mg2 + rib_ini_b2835_11 -> rib_70_elo1_b2835_11_cplx. tl_elo_b2835_11_rib1, no gene assigned.
- 4345 H2O + rib_70_elo1_b2835_11_cplx -> 4345 EF-G.GDP + 4345 EF-Tu.GDP + 451 ala1_tRNA + 176 ala2_tRNA + 88 arg1_tRNA + 22 argX_tRNA + 176 asn1_tRNA + 44 asp1_tRNA + 44 cysT_tRNA + 11 fmet_tRNA + 77 gln1_tRNA + 33 gln2_tRNA + 99 glu1_tRNA + 385 gly1_tRNA + 11 glyT_tRNA + 77 glyU_tRNA + 8690 H+ + 33 hisR_tRNA + 253 ile1_tRNA + 33 ile2_tRNA + 319 leu1_tRNA + 99 leu2_tRNA + 110 leuU_tRNA + 33 leuW_tRNA + 66 leuZ_tRNA + 132 lys1_tRNA + 143 met1_tRNA + 21780 mg2 + 220 phe1_tRNA + 8690 Phosphate + 88 pro1_tRNA + 44 proL_tRNA + 22 proM_tRNA + rib_70_elo2_b2835_11_cplx + 33 ser1_tRNA + 22 ser2_tRNA + 55 ser3_tRNA + 33 serT_tRNA + 99 serV_tRNA + 88 thr1_tRNA + 33 thr2_tRNA + 77 thr3_tRNA + 99 trpT_tRNA + 110 tyr1_tRNA + 264 val1_tRNA + 88 val2_tRNA + 66 val3_tRNA. tl_elo_b2835_11_rib2, no gene assigned.
- 396 EF-G.GTP + 41 EF-Tu.GTP.ala1-tRNA + 16 EF-Tu.GTP.ala2-tRNA + 8 EF-Tu.GTP.arg1-tRNA + 2 EF-Tu.GTP.argX-tRNA + 16 EF-Tu.GTP.asn1-tRNA + 4 EF-Tu.GTP.asp1-tRNA + 4 EF-Tu.GTP.cysT-tRNA + 7 EF-Tu.GTP.gln1-tRNA + 3 EF-Tu.GTP.gln2-tRNA + 9 EF-Tu.GTP.glu1-tRNA + 35 EF-Tu.GTP.gly1-tRNA + EF-Tu.GTP.glyT-tRNA + 7 EF-Tu.GTP.glyU-tRNA + 4 EF-Tu.GTP.hisR-tRNA + 23 EF-Tu.GTP.ile1-tRNA + 3 EF-Tu.GTP.ile2-tRNA + 29 EF-Tu.GTP.leu1-tRNA + 9 EF-Tu.GTP.leu2-tRNA + 10 EF-Tu.GTP.leuU-tRNA + 3 EF-Tu.GTP.leuW-tRNA + 6 EF-Tu.GTP.leuZ-tRNA + 12 EF-Tu.GTP.lys1-tRNA + 13 EF-Tu.GTP.met1-tRNA + 20 EF-Tu.GTP.phe1-tRNA + 8 EF-Tu.GTP.pro1-tRNA + 4 EF-Tu.GTP.proL-tRNA + 2 EF-Tu.GTP.proM-tRNA + 3 EF-Tu.GTP.ser1-tRNA + 2 EF-Tu.GTP.ser2-tRNA + 5 EF-Tu.GTP.ser3-tRNA + 3 EF-Tu.GTP.serT-tRNA + 9 EF-Tu.GTP.serV-tRNA + 8 EF-Tu.GTP.thr1-tRNA + 3 EF-Tu.GTP.thr2-tRNA + 7 EF-Tu.GTP.thr3-tRNA + 9 EF-Tu.GTP.trpT-tRNA + 10 EF-Tu.GTP.tyr1-tRNA + 24 EF-Tu.GTP.val1-tRNA + 8 EF-Tu.GTP.val2-tRNA + 6 EF-Tu.GTP.val3-tRNA + 1980 mg2 + rib_ini_b2835_1 -> rib_70_elo1_b2835_1_cplx. tl_elo_b2835_1_rib1, no gene assigned.
- 395 H2O + rib_70_elo1_b2835_1_cplx -> 395 EF-G.GDP + 395 EF-Tu.GDP + 41 ala1_tRNA + 16 ala2_tRNA + 8 arg1_tRNA + 2 argX_tRNA + 16 asn1_tRNA + 4 asp1_tRNA + 4 cysT_tRNA + fmet_tRNA + 7 gln1_tRNA + 3 gln2_tRNA + 9 glu1_tRNA + 35 gly1_tRNA + glyT_tRNA + 7 glyU_tRNA + 790 H+ + 3 hisR_tRNA + 23 ile1_tRNA + 3 ile2_tRNA + 29 leu1_tRNA + 9 leu2_tRNA + 10 leuU_tRNA + 3 leuW_tRNA + 6 leuZ_tRNA + 12 lys1_tRNA + 13 met1_tRNA + 1980 mg2 + 20 phe1_tRNA + 790 Phosphate + 8 pro1_tRNA + 4 proL_tRNA + 2 proM_tRNA + rib_70_elo2_b2835_1_cplx + 3 ser1_tRNA + 2 ser2_tRNA + 5 ser3_tRNA + 3 serT_tRNA + 9 serV_tRNA + 8 thr1_tRNA + 3 thr2_tRNA + 7 thr3_tRNA + 9 trpT_tRNA + 10 tyr1_tRNA + 24 val1_tRNA + 8 val2_tRNA + 6 val3_tRNA. tl_elo_b2835_1_rib2, no gene assigned.
- 9108 EF-G.GTP + 943 EF-Tu.GTP.ala1-tRNA + 368 EF-Tu.GTP.ala2-tRNA + 184 EF-Tu.GTP.arg1-tRNA + 46 EF-Tu.GTP.argX-tRNA + 368 EF-Tu.GTP.asn1-tRNA + 92 EF-Tu.GTP.asp1-tRNA + 92 EF-Tu.GTP.cysT-tRNA + 161 EF-Tu.GTP.gln1-tRNA + 69 EF-Tu.GTP.gln2-tRNA + 207 EF-Tu.GTP.glu1-tRNA + 805 EF-Tu.GTP.gly1-tRNA + 23 EF-Tu.GTP.glyT-tRNA + 161 EF-Tu.GTP.glyU-tRNA + 92 EF-Tu.GTP.hisR-tRNA + 529 EF-Tu.GTP.ile1-tRNA + 69 EF-Tu.GTP.ile2-tRNA + 667 EF-Tu.GTP.leu1-tRNA + 207 EF-Tu.GTP.leu2-tRNA + 230 EF-Tu.GTP.leuU-tRNA + 69 EF-Tu.GTP.leuW-tRNA + 138 EF-Tu.GTP.leuZ-tRNA + 276 EF-Tu.GTP.lys1-tRNA + 299 EF-Tu.GTP.met1-tRNA + 460 EF-Tu.GTP.phe1-tRNA + 184 EF-Tu.GTP.pro1-tRNA + 92 EF-Tu.GTP.proL-tRNA + 46 EF-Tu.GTP.proM-tRNA + 69 EF-Tu.GTP.ser1-tRNA + 46 EF-Tu.GTP.ser2-tRNA + 115 EF-Tu.GTP.ser3-tRNA + 69 EF-Tu.GTP.serT-tRNA + 207 EF-Tu.GTP.serV-tRNA + 184 EF-Tu.GTP.thr1-tRNA + 69 EF-Tu.GTP.thr2-tRNA + 161 EF-Tu.GTP.thr3-tRNA + 207 EF-Tu.GTP.trpT-tRNA + 230 EF-Tu.GTP.tyr1-tRNA + 552 EF-Tu.GTP.val1-tRNA + 184 EF-Tu.GTP.val2-tRNA + 138 EF-Tu.GTP.val3-tRNA + 45540 mg2 + rib_ini_b2835_23 -> rib_70_elo1_b2835_23_cplx. tl_elo_b2835_23_rib1, no gene assigned.
- 9085 H2O + rib_70_elo1_b2835_23_cplx -> 9085 EF-G.GDP + 9085 EF-Tu.GDP + 943 ala1_tRNA + 368 ala2_tRNA + 184 arg1_tRNA + 46 argX_tRNA + 368 asn1_tRNA + 92 asp1_tRNA + 92 cysT_tRNA + 23 fmet_tRNA + 161 gln1_tRNA + 69 gln2_tRNA + 207 glu1_tRNA + 805 gly1_tRNA + 23 glyT_tRNA + 161 glyU_tRNA + 18170 H+ + 69 hisR_tRNA + 529 ile1_tRNA + 69 ile2_tRNA + 667 leu1_tRNA + 207 leu2_tRNA + 230 leuU_tRNA + 69 leuW_tRNA + 138 leuZ_tRNA + 276 lys1_tRNA + 299 met1_tRNA + 45540 mg2 + 460 phe1_tRNA + 18170 Phosphate + 184 pro1_tRNA + 92 proL_tRNA + 46 proM_tRNA + rib_70_elo2_b2835_23_cplx + 69 ser1_tRNA + 46 ser2_tRNA + 115 ser3_tRNA + 69 serT_tRNA + 207 serV_tRNA + 184 thr1_tRNA + 69 thr2_tRNA + 161 thr3_tRNA + 207 trpT_tRNA + 230 tyr1_tRNA + 552 val1_tRNA + 184 val2_tRNA + 138 val3_tRNA. tl_elo_b2835_23_rib2, no gene assigned.
- 718 EF-G.GTP + 41 EF-Tu.GTP.ala1-tRNA + 14 EF-Tu.GTP.ala2-tRNA + 50 EF-Tu.GTP.arg1-tRNA + EF-Tu.GTP.argX-tRNA + 13 EF-Tu.GTP.asn1-tRNA + 30 EF-Tu.GTP.asp1-tRNA + 4 EF-Tu.GTP.cysT-tRNA + 17 EF-Tu.GTP.gln1-tRNA + 10 EF-Tu.GTP.gln2-tRNA + 45 EF-Tu.GTP.glu1-tRNA + 41 EF-Tu.GTP.gly1-tRNA + 6 EF-Tu.GTP.glyT-tRNA + 8 EF-Tu.GTP.glyU-tRNA + 16 EF-Tu.GTP.hisR-tRNA + 36 EF-Tu.GTP.ile1-tRNA + 3 EF-Tu.GTP.ile2-tRNA + 37 EF-Tu.GTP.leu1-tRNA + 12 EF-Tu.GTP.leu2-tRNA + 19 EF-Tu.GTP.leuU-tRNA + 3 EF-Tu.GTP.leuW-tRNA + 7 EF-Tu.GTP.leuZ-tRNA + 38 EF-Tu.GTP.lys1-tRNA + 22 EF-Tu.GTP.met1-tRNA + 36 EF-Tu.GTP.phe1-tRNA + 17 EF-Tu.GTP.pro1-tRNA + 9 EF-Tu.GTP.pro2-tRNA + 4 EF-Tu.GTP.proL-tRNA + 11 EF-Tu.GTP.proM-tRNA + 4 EF-Tu.GTP.ser1-tRNA + 5 EF-Tu.GTP.ser2-tRNA + 6 EF-Tu.GTP.ser3-tRNA + 2 EF-Tu.GTP.serT-tRNA + 16 EF-Tu.GTP.serV-tRNA + 16 EF-Tu.GTP.thr1-tRNA + 8 EF-Tu.GTP.thr2-tRNA + 17 EF-Tu.GTP.thr3-tRNA + 3 EF-Tu.GTP.thrU-tRNA + 8 EF-Tu.GTP.trpT-tRNA + 22 EF-Tu.GTP.tyr1-tRNA + 34 EF-Tu.GTP.val1-tRNA + 13 EF-Tu.GTP.val2-tRNA + 14 EF-Tu.GTP.val3-tRNA + 3590 mg2 + rib_ini_b2836_1 -> rib_70_elo1_b2836_1_cplx. tl_elo_b2836_1_rib1, no gene assigned.
- 717 H2O + rib_70_elo1_b2836_1_cplx -> 717 EF-G.GDP + 717 EF-Tu.GDP + 41 ala1_tRNA + 14 ala2_tRNA + 50 arg1_tRNA + argX_tRNA + 13 asn1_tRNA + 30 asp1_tRNA + 4 cysT_tRNA + fmet_tRNA + 17 gln1_tRNA + 10 gln2_tRNA + 44 glu1_tRNA + 41 gly1_tRNA + 6 glyT_tRNA + 8 glyU_tRNA + 1434 H+ + 16 hisR_tRNA + 36 ile1_tRNA + 3 ile2_tRNA + 37 leu1_tRNA + 12 leu2_tRNA + 19 leuU_tRNA + 3 leuW_tRNA + 7 leuZ_tRNA + 38 lys1_tRNA + 22 met1_tRNA + 3590 mg2 + 36 phe1_tRNA + 1434 Phosphate + 17 pro1_tRNA + 9 pro2_tRNA + 4 proL_tRNA + 11 proM_tRNA + rib_70_elo2_b2836_1_cplx + 4 ser1_tRNA + 5 ser2_tRNA + 6 ser3_tRNA + 2 serT_tRNA + 16 serV_tRNA + 16 thr1_tRNA + 8 thr2_tRNA + 17 thr3_tRNA + 3 thrU_tRNA + 8 trpT_tRNA + 22 tyr1_tRNA + 34 val1_tRNA + 13 val2_tRNA + 14 val3_tRNA. tl_elo_b2836_1_rib2, no gene assigned.
- 15078 EF-G.GTP + 861 EF-Tu.GTP.ala1-tRNA + 294 EF-Tu.GTP.ala2-tRNA + 1050 EF-Tu.GTP.arg1-tRNA + 21 EF-Tu.GTP.argX-tRNA + 273 EF-Tu.GTP.asn1-tRNA + 630 EF-Tu.GTP.asp1-tRNA + 84 EF-Tu.GTP.cysT-tRNA + 357 EF-Tu.GTP.gln1-tRNA + 210 EF-Tu.GTP.gln2-tRNA + 945 EF-Tu.GTP.glu1-tRNA + 861 EF-Tu.GTP.gly1-tRNA + 126 EF-Tu.GTP.glyT-tRNA + 168 EF-Tu.GTP.glyU-tRNA + 336 EF-Tu.GTP.hisR-tRNA + 756 EF-Tu.GTP.ile1-tRNA + 63 EF-Tu.GTP.ile2-tRNA + 777 EF-Tu.GTP.leu1-tRNA + 252 EF-Tu.GTP.leu2-tRNA + 399 EF-Tu.GTP.leuU-tRNA + 63 EF-Tu.GTP.leuW-tRNA + 147 EF-Tu.GTP.leuZ-tRNA + 798 EF-Tu.GTP.lys1-tRNA + 462 EF-Tu.GTP.met1-tRNA + 756 EF-Tu.GTP.phe1-tRNA + 357 EF-Tu.GTP.pro1-tRNA + 189 EF-Tu.GTP.pro2-tRNA + 84 EF-Tu.GTP.proL-tRNA + 231 EF-Tu.GTP.proM-tRNA + 84 EF-Tu.GTP.ser1-tRNA + 105 EF-Tu.GTP.ser2-tRNA + 126 EF-Tu.GTP.ser3-tRNA + 42 EF-Tu.GTP.serT-tRNA + 336 EF-Tu.GTP.serV-tRNA + 336 EF-Tu.GTP.thr1-tRNA + 168 EF-Tu.GTP.thr2-tRNA + 357 EF-Tu.GTP.thr3-tRNA + 63 EF-Tu.GTP.thrU-tRNA + 168 EF-Tu.GTP.trpT-tRNA + 462 EF-Tu.GTP.tyr1-tRNA + 714 EF-Tu.GTP.val1-tRNA + 273 EF-Tu.GTP.val2-tRNA + 294 EF-Tu.GTP.val3-tRNA + 75390 mg2 + rib_ini_b2836_21 -> rib_70_elo1_b2836_21_cplx. tl_elo_b2836_21_rib1, no gene assigned.
- 15057 H2O + rib_70_elo1_b2836_21_cplx -> 15057 EF-G.GDP + 15057 EF-Tu.GDP + 861 ala1_tRNA + 294 ala2_tRNA + 1050 arg1_tRNA + 21 argX_tRNA + 273 asn1_tRNA + 630 asp1_tRNA + 84 cysT_tRNA + 21 fmet_tRNA + 357 gln1_tRNA + 210 gln2_tRNA + 924 glu1_tRNA + 861 gly1_tRNA + 126 glyT_tRNA + 168 glyU_tRNA + 30114 H+ + 336 hisR_tRNA + 756 ile1_tRNA + 63 ile2_tRNA + 777 leu1_tRNA + 252 leu2_tRNA + 399 leuU_tRNA + 63 leuW_tRNA + 147 leuZ_tRNA + 798 lys1_tRNA + 462 met1_tRNA + 75390 mg2 + 756 phe1_tRNA + 30114 Phosphate + 357 pro1_tRNA + 189 pro2_tRNA + 84 proL_tRNA + 231 proM_tRNA + rib_70_elo2_b2836_21_cplx + 84 ser1_tRNA + 105 ser2_tRNA + 126 ser3_tRNA + 42 serT_tRNA + 336 serV_tRNA + 336 thr1_tRNA + 168 thr2_tRNA + 357 thr3_tRNA + 63 thrU_tRNA + 168 trpT_tRNA + 462 tyr1_tRNA + 714 val1_tRNA + 273 val2_tRNA + 294 val3_tRNA. tl_elo_b2836_21_rib2, no gene assigned.
- 30156 EF-G.GTP + 1722 EF-Tu.GTP.ala1-tRNA + 588 EF-Tu.GTP.ala2-tRNA + 2100 EF-Tu.GTP.arg1-tRNA + 42 EF-Tu.GTP.argX-tRNA + 546 EF-Tu.GTP.asn1-tRNA + 1260 EF-Tu.GTP.asp1-tRNA + 168 EF-Tu.GTP.cysT-tRNA + 714 EF-Tu.GTP.gln1-tRNA + 420 EF-Tu.GTP.gln2-tRNA + 1890 EF-Tu.GTP.glu1-tRNA + 1722 EF-Tu.GTP.gly1-tRNA + 252 EF-Tu.GTP.glyT-tRNA + 336 EF-Tu.GTP.glyU-tRNA + 672 EF-Tu.GTP.hisR-tRNA + 1512 EF-Tu.GTP.ile1-tRNA + 126 EF-Tu.GTP.ile2-tRNA + 1554 EF-Tu.GTP.leu1-tRNA + 504 EF-Tu.GTP.leu2-tRNA + 798 EF-Tu.GTP.leuU-tRNA + 126 EF-Tu.GTP.leuW-tRNA + 294 EF-Tu.GTP.leuZ-tRNA + 1596 EF-Tu.GTP.lys1-tRNA + 924 EF-Tu.GTP.met1-tRNA + 1512 EF-Tu.GTP.phe1-tRNA + 714 EF-Tu.GTP.pro1-tRNA + 378 EF-Tu.GTP.pro2-tRNA + 168 EF-Tu.GTP.proL-tRNA + 462 EF-Tu.GTP.proM-tRNA + 168 EF-Tu.GTP.ser1-tRNA + 210 EF-Tu.GTP.ser2-tRNA + 252 EF-Tu.GTP.ser3-tRNA + 84 EF-Tu.GTP.serT-tRNA + 672 EF-Tu.GTP.serV-tRNA + 672 EF-Tu.GTP.thr1-tRNA + 336 EF-Tu.GTP.thr2-tRNA + 714 EF-Tu.GTP.thr3-tRNA + 126 EF-Tu.GTP.thrU-tRNA + 336 EF-Tu.GTP.trpT-tRNA + 924 EF-Tu.GTP.tyr1-tRNA + 1428 EF-Tu.GTP.val1-tRNA + 546 EF-Tu.GTP.val2-tRNA + 588 EF-Tu.GTP.val3-tRNA + 150780 mg2 + rib_ini_b2836_42 -> rib_70_elo1_b2836_42_cplx. tl_elo_b2836_42_rib1, no gene assigned.
- 30114 H2O + rib_70_elo1_b2836_42_cplx -> 30114 EF-G.GDP + 30114 EF-Tu.GDP + 1722 ala1_tRNA + 588 ala2_tRNA + 2100 arg1_tRNA + 42 argX_tRNA + 546 asn1_tRNA + 1260 asp1_tRNA + 168 cysT_tRNA + 42 fmet_tRNA + 714 gln1_tRNA + 420 gln2_tRNA + 1848 glu1_tRNA + 1722 gly1_tRNA + 252 glyT_tRNA + 336 glyU_tRNA + 60228 H+ + 672 hisR_tRNA + 1512 ile1_tRNA + 126 ile2_tRNA + 1554 leu1_tRNA + 504 leu2_tRNA + 798 leuU_tRNA + 126 leuW_tRNA + 294 leuZ_tRNA + 1596 lys1_tRNA + 924 met1_tRNA + 150780 mg2 + 1512 phe1_tRNA + 60228 Phosphate + 714 pro1_tRNA + 378 pro2_tRNA + 168 proL_tRNA + 462 proM_tRNA + rib_70_elo2_b2836_42_cplx + 168 ser1_tRNA + 210 ser2_tRNA + 252 ser3_tRNA + 84 serT_tRNA + 672 serV_tRNA + 672 thr1_tRNA + 336 thr2_tRNA + 714 thr3_tRNA + 126 thrU_tRNA + 336 trpT_tRNA + 924 tyr1_tRNA + 1428 val1_tRNA + 546 val2_tRNA + 588 val3_tRNA. tl_elo_b2836_42_rib2, no gene assigned.
- 5028 EF-G.GTP + 324 EF-Tu.GTP.ala1-tRNA + 120 EF-Tu.GTP.ala2-tRNA + 252 EF-Tu.GTP.arg1-tRNA + 48 EF-Tu.GTP.argX-tRNA + 156 EF-Tu.GTP.asn1-tRNA + 276 EF-Tu.GTP.asp1-tRNA + 48 EF-Tu.GTP.cysT-tRNA + 216 EF-Tu.GTP.gln1-tRNA + 108 EF-Tu.GTP.gln2-tRNA + 312 EF-Tu.GTP.glu1-tRNA + 336 EF-Tu.GTP.gly1-tRNA + 36 EF-Tu.GTP.glyT-tRNA + 84 EF-Tu.GTP.glyU-tRNA + 240 EF-Tu.GTP.hisR-tRNA + 228 EF-Tu.GTP.ile1-tRNA + 24 EF-Tu.GTP.ile2-tRNA + 288 EF-Tu.GTP.leu1-tRNA + 96 EF-Tu.GTP.leu2-tRNA + 60 EF-Tu.GTP.leuU-tRNA + 84 EF-Tu.GTP.leuZ-tRNA + 96 EF-Tu.GTP.lys1-tRNA + 96 EF-Tu.GTP.met1-tRNA + 144 EF-Tu.GTP.phe1-tRNA + 108 EF-Tu.GTP.pro1-tRNA + 24 EF-Tu.GTP.pro2-tRNA + 36 EF-Tu.GTP.proL-tRNA + 48 EF-Tu.GTP.proM-tRNA + 36 EF-Tu.GTP.ser1-tRNA + 72 EF-Tu.GTP.ser2-tRNA + 36 EF-Tu.GTP.ser3-tRNA + 36 EF-Tu.GTP.serT-tRNA + 108 EF-Tu.GTP.serV-tRNA + 132 EF-Tu.GTP.thr1-tRNA + 12 EF-Tu.GTP.thr2-tRNA + 48 EF-Tu.GTP.thr3-tRNA + 12 EF-Tu.GTP.thrU-tRNA + 48 EF-Tu.GTP.trpT-tRNA + 144 EF-Tu.GTP.tyr1-tRNA + 216 EF-Tu.GTP.val1-tRNA + 108 EF-Tu.GTP.val2-tRNA + 132 EF-Tu.GTP.val3-tRNA + 25140 mg2 + rib_ini_b2838_12 -> rib_70_elo1_b2838_12_cplx. tl_elo_b2838_12_rib1, no gene assigned.
- 5016 H2O + rib_70_elo1_b2838_12_cplx -> 5016 EF-G.GDP + 5016 EF-Tu.GDP + 324 ala1_tRNA + 120 ala2_tRNA + 252 arg1_tRNA + 48 argX_tRNA + 156 asn1_tRNA + 276 asp1_tRNA + 48 cysT_tRNA + 12 fmet_tRNA + 216 gln1_tRNA + 108 gln2_tRNA + 312 glu1_tRNA + 336 gly1_tRNA + 36 glyT_tRNA + 84 glyU_tRNA + 10032 H+ + 240 hisR_tRNA + 228 ile1_tRNA + 24 ile2_tRNA + 288 leu1_tRNA + 96 leu2_tRNA + 48 leuU_tRNA + 84 leuZ_tRNA + 96 lys1_tRNA + 96 met1_tRNA + 25140 mg2 + 144 phe1_tRNA + 10032 Phosphate + 108 pro1_tRNA + 24 pro2_tRNA + 36 proL_tRNA + 48 proM_tRNA + rib_70_elo2_b2838_12_cplx + 36 ser1_tRNA + 72 ser2_tRNA + 36 ser3_tRNA + 36 serT_tRNA + 108 serV_tRNA + 132 thr1_tRNA + 12 thr2_tRNA + 48 thr3_tRNA + 12 thrU_tRNA + 48 trpT_tRNA + 144 tyr1_tRNA + 216 val1_tRNA + 108 val2_tRNA + 132 val3_tRNA. tl_elo_b2838_12_rib2, no gene assigned.
- 419 EF-G.GTP + 27 EF-Tu.GTP.ala1-tRNA + 10 EF-Tu.GTP.ala2-tRNA + 21 EF-Tu.GTP.arg1-tRNA + 4 EF-Tu.GTP.argX-tRNA + 13 EF-Tu.GTP.asn1-tRNA + 23 EF-Tu.GTP.asp1-tRNA + 4 EF-Tu.GTP.cysT-tRNA + 18 EF-Tu.GTP.gln1-tRNA + 9 EF-Tu.GTP.gln2-tRNA + 26 EF-Tu.GTP.glu1-tRNA + 28 EF-Tu.GTP.gly1-tRNA + 3 EF-Tu.GTP.glyT-tRNA + 7 EF-Tu.GTP.glyU-tRNA + 20 EF-Tu.GTP.hisR-tRNA + 19 EF-Tu.GTP.ile1-tRNA + 2 EF-Tu.GTP.ile2-tRNA + 24 EF-Tu.GTP.leu1-tRNA + 8 EF-Tu.GTP.leu2-tRNA + 5 EF-Tu.GTP.leuU-tRNA + 7 EF-Tu.GTP.leuZ-tRNA + 8 EF-Tu.GTP.lys1-tRNA + 8 EF-Tu.GTP.met1-tRNA + 12 EF-Tu.GTP.phe1-tRNA + 9 EF-Tu.GTP.pro1-tRNA + 2 EF-Tu.GTP.pro2-tRNA + 3 EF-Tu.GTP.proL-tRNA + 4 EF-Tu.GTP.proM-tRNA + 3 EF-Tu.GTP.ser1-tRNA + 6 EF-Tu.GTP.ser2-tRNA + 3 EF-Tu.GTP.ser3-tRNA + 3 EF-Tu.GTP.serT-tRNA + 9 EF-Tu.GTP.serV-tRNA + 11 EF-Tu.GTP.thr1-tRNA + EF-Tu.GTP.thr2-tRNA + 4 EF-Tu.GTP.thr3-tRNA + EF-Tu.GTP.thrU-tRNA + 4 EF-Tu.GTP.trpT-tRNA + 12 EF-Tu.GTP.tyr1-tRNA + 18 EF-Tu.GTP.val1-tRNA + 9 EF-Tu.GTP.val2-tRNA + 11 EF-Tu.GTP.val3-tRNA + 2095 mg2 + rib_ini_b2838_1 -> rib_70_elo1_b2838_1_cplx. tl_elo_b2838_1_rib1, no gene assigned.
- 418 H2O + rib_70_elo1_b2838_1_cplx -> 418 EF-G.GDP + 418 EF-Tu.GDP + 27 ala1_tRNA + 10 ala2_tRNA + 21 arg1_tRNA + 4 argX_tRNA + 13 asn1_tRNA + 23 asp1_tRNA + 4 cysT_tRNA + fmet_tRNA + 18 gln1_tRNA + 9 gln2_tRNA + 26 glu1_tRNA + 28 gly1_tRNA + 3 glyT_tRNA + 7 glyU_tRNA + 836 H+ + 20 hisR_tRNA + 19 ile1_tRNA + 2 ile2_tRNA + 24 leu1_tRNA + 8 leu2_tRNA + 4 leuU_tRNA + 7 leuZ_tRNA + 8 lys1_tRNA + 8 met1_tRNA + 2095 mg2 + 12 phe1_tRNA + 836 Phosphate + 9 pro1_tRNA + 2 pro2_tRNA + 3 proL_tRNA + 4 proM_tRNA + rib_70_elo2_b2838_1_cplx + 3 ser1_tRNA + 6 ser2_tRNA + 3 ser3_tRNA + 3 serT_tRNA + 9 serV_tRNA + 11 thr1_tRNA + thr2_tRNA + 4 thr3_tRNA + thrU_tRNA + 4 trpT_tRNA + 12 tyr1_tRNA + 18 val1_tRNA + 9 val2_tRNA + 11 val3_tRNA. tl_elo_b2838_1_rib2, no gene assigned.
- 10056 EF-G.GTP + 648 EF-Tu.GTP.ala1-tRNA + 240 EF-Tu.GTP.ala2-tRNA + 504 EF-Tu.GTP.arg1-tRNA + 96 EF-Tu.GTP.argX-tRNA + 312 EF-Tu.GTP.asn1-tRNA + 552 EF-Tu.GTP.asp1-tRNA + 96 EF-Tu.GTP.cysT-tRNA + 432 EF-Tu.GTP.gln1-tRNA + 216 EF-Tu.GTP.gln2-tRNA + 624 EF-Tu.GTP.glu1-tRNA + 672 EF-Tu.GTP.gly1-tRNA + 72 EF-Tu.GTP.glyT-tRNA + 168 EF-Tu.GTP.glyU-tRNA + 480 EF-Tu.GTP.hisR-tRNA + 456 EF-Tu.GTP.ile1-tRNA + 48 EF-Tu.GTP.ile2-tRNA + 576 EF-Tu.GTP.leu1-tRNA + 192 EF-Tu.GTP.leu2-tRNA + 120 EF-Tu.GTP.leuU-tRNA + 168 EF-Tu.GTP.leuZ-tRNA + 192 EF-Tu.GTP.lys1-tRNA + 192 EF-Tu.GTP.met1-tRNA + 288 EF-Tu.GTP.phe1-tRNA + 216 EF-Tu.GTP.pro1-tRNA + 48 EF-Tu.GTP.pro2-tRNA + 72 EF-Tu.GTP.proL-tRNA + 96 EF-Tu.GTP.proM-tRNA + 72 EF-Tu.GTP.ser1-tRNA + 144 EF-Tu.GTP.ser2-tRNA + 72 EF-Tu.GTP.ser3-tRNA + 72 EF-Tu.GTP.serT-tRNA + 216 EF-Tu.GTP.serV-tRNA + 264 EF-Tu.GTP.thr1-tRNA + 24 EF-Tu.GTP.thr2-tRNA + 96 EF-Tu.GTP.thr3-tRNA + 24 EF-Tu.GTP.thrU-tRNA + 96 EF-Tu.GTP.trpT-tRNA + 288 EF-Tu.GTP.tyr1-tRNA + 432 EF-Tu.GTP.val1-tRNA + 216 EF-Tu.GTP.val2-tRNA + 264 EF-Tu.GTP.val3-tRNA + 50280 mg2 + rib_ini_b2838_24 -> rib_70_elo1_b2838_24_cplx. tl_elo_b2838_24_rib1, no gene assigned.
- 10032 H2O + rib_70_elo1_b2838_24_cplx -> 10032 EF-G.GDP + 10032 EF-Tu.GDP + 648 ala1_tRNA + 240 ala2_tRNA + 504 arg1_tRNA + 96 argX_tRNA + 312 asn1_tRNA + 552 asp1_tRNA + 96 cysT_tRNA + 24 fmet_tRNA + 432 gln1_tRNA + 216 gln2_tRNA + 624 glu1_tRNA + 672 gly1_tRNA + 72 glyT_tRNA + 168 glyU_tRNA + 20064 H+ + 480 hisR_tRNA + 456 ile1_tRNA + 48 ile2_tRNA + 576 leu1_tRNA + 192 leu2_tRNA + 96 leuU_tRNA + 168 leuZ_tRNA + 192 lys1_tRNA + 192 met1_tRNA + 50280 mg2 + 288 phe1_tRNA + 20064 Phosphate + 216 pro1_tRNA + 48 pro2_tRNA + 72 proL_tRNA + 96 proM_tRNA + rib_70_elo2_b2838_24_cplx + 72 ser1_tRNA + 144 ser2_tRNA + 72 ser3_tRNA + 72 serT_tRNA + 216 serV_tRNA + 264 thr1_tRNA + 24 thr2_tRNA + 96 thr3_tRNA + 24 thrU_tRNA + 96 trpT_tRNA + 288 tyr1_tRNA + 432 val1_tRNA + 216 val2_tRNA + 264 val3_tRNA. tl_elo_b2838_24_rib2, no gene assigned.
- 6123 EF-G.GTP + 559 EF-Tu.GTP.ala1-tRNA + 91 EF-Tu.GTP.ala2-tRNA + 273 EF-Tu.GTP.arg1-tRNA + 13 EF-Tu.GTP.argU-tRNA + 26 EF-Tu.GTP.argX-tRNA + 208 EF-Tu.GTP.asn1-tRNA + 117 EF-Tu.GTP.asp1-tRNA + 65 EF-Tu.GTP.cysT-tRNA + 117 EF-Tu.GTP.gln1-tRNA + 13 EF-Tu.GTP.gln2-tRNA + 260 EF-Tu.GTP.glu1-tRNA + 377 EF-Tu.GTP.gly1-tRNA + 26 EF-Tu.GTP.glyT-tRNA + 104 EF-Tu.GTP.glyU-tRNA + 39 EF-Tu.GTP.hisR-tRNA + 442 EF-Tu.GTP.ile1-tRNA + 13 EF-Tu.GTP.ile2-tRNA + 390 EF-Tu.GTP.leu1-tRNA + 143 EF-Tu.GTP.leu2-tRNA + 156 EF-Tu.GTP.leuU-tRNA + 91 EF-Tu.GTP.leuZ-tRNA + 195 EF-Tu.GTP.lys1-tRNA + 351 EF-Tu.GTP.met1-tRNA + 351 EF-Tu.GTP.phe1-tRNA + 78 EF-Tu.GTP.pro1-tRNA + 13 EF-Tu.GTP.pro2-tRNA + 52 EF-Tu.GTP.proM-tRNA + 52 EF-Tu.GTP.ser1-tRNA + 91 EF-Tu.GTP.ser2-tRNA + 65 EF-Tu.GTP.ser3-tRNA + 195 EF-Tu.GTP.serV-tRNA + 169 EF-Tu.GTP.thr1-tRNA + 65 EF-Tu.GTP.thr2-tRNA + 143 EF-Tu.GTP.thr3-tRNA + 52 EF-Tu.GTP.thrU-tRNA + 130 EF-Tu.GTP.trpT-tRNA + 130 EF-Tu.GTP.tyr1-tRNA + 273 EF-Tu.GTP.val1-tRNA + 104 EF-Tu.GTP.val2-tRNA + 91 EF-Tu.GTP.val3-tRNA + 30615 mg2 + rib_ini_b2841_13 -> rib_70_elo1_b2841_13_cplx. tl_elo_b2841_13_rib1, no gene assigned.
- 6110 H2O + rib_70_elo1_b2841_13_cplx -> 6110 EF-G.GDP + 6110 EF-Tu.GDP + 559 ala1_tRNA + 91 ala2_tRNA + 273 arg1_tRNA + 13 argU_tRNA + 26 argX_tRNA + 208 asn1_tRNA + 117 asp1_tRNA + 65 cysT_tRNA + 13 fmet_tRNA + 117 gln1_tRNA + 13 gln2_tRNA + 260 glu1_tRNA + 377 gly1_tRNA + 26 glyT_tRNA + 104 glyU_tRNA + 12220 H+ + 39 hisR_tRNA + 442 ile1_tRNA + 13 ile2_tRNA + 390 leu1_tRNA + 143 leu2_tRNA + 156 leuU_tRNA + 91 leuZ_tRNA + 195 lys1_tRNA + 351 met1_tRNA + 30615 mg2 + 351 phe1_tRNA + 12220 Phosphate + 78 pro1_tRNA + 13 pro2_tRNA + 52 proM_tRNA + rib_70_elo2_b2841_13_cplx + 52 ser1_tRNA + 91 ser2_tRNA + 65 ser3_tRNA + 195 serV_tRNA + 169 thr1_tRNA + 65 thr2_tRNA + 143 thr3_tRNA + 52 thrU_tRNA + 130 trpT_tRNA + 130 tyr1_tRNA + 273 val1_tRNA + 91 val2_tRNA + 91 val3_tRNA. tl_elo_b2841_13_rib2, no gene assigned.
- 471 EF-G.GTP + 43 EF-Tu.GTP.ala1-tRNA + 7 EF-Tu.GTP.ala2-tRNA + 21 EF-Tu.GTP.arg1-tRNA + EF-Tu.GTP.argU-tRNA + 2 EF-Tu.GTP.argX-tRNA + 16 EF-Tu.GTP.asn1-tRNA + 9 EF-Tu.GTP.asp1-tRNA + 5 EF-Tu.GTP.cysT-tRNA + 9 EF-Tu.GTP.gln1-tRNA + EF-Tu.GTP.gln2-tRNA + 20 EF-Tu.GTP.glu1-tRNA + 29 EF-Tu.GTP.gly1-tRNA + 2 EF-Tu.GTP.glyT-tRNA + 8 EF-Tu.GTP.glyU-tRNA + 3 EF-Tu.GTP.hisR-tRNA + 34 EF-Tu.GTP.ile1-tRNA + EF-Tu.GTP.ile2-tRNA + 30 EF-Tu.GTP.leu1-tRNA + 11 EF-Tu.GTP.leu2-tRNA + 12 EF-Tu.GTP.leuU-tRNA + 7 EF-Tu.GTP.leuZ-tRNA + 15 EF-Tu.GTP.lys1-tRNA + 27 EF-Tu.GTP.met1-tRNA + 27 EF-Tu.GTP.phe1-tRNA + 6 EF-Tu.GTP.pro1-tRNA + EF-Tu.GTP.pro2-tRNA + 4 EF-Tu.GTP.proM-tRNA + 4 EF-Tu.GTP.ser1-tRNA + 7 EF-Tu.GTP.ser2-tRNA + 5 EF-Tu.GTP.ser3-tRNA + 15 EF-Tu.GTP.serV-tRNA + 13 EF-Tu.GTP.thr1-tRNA + 5 EF-Tu.GTP.thr2-tRNA + 11 EF-Tu.GTP.thr3-tRNA + 4 EF-Tu.GTP.thrU-tRNA + 10 EF-Tu.GTP.trpT-tRNA + 10 EF-Tu.GTP.tyr1-tRNA + 21 EF-Tu.GTP.val1-tRNA + 8 EF-Tu.GTP.val2-tRNA + 7 EF-Tu.GTP.val3-tRNA + 2355 mg2 + rib_ini_b2841_1 -> rib_70_elo1_b2841_1_cplx. tl_elo_b2841_1_rib1, no gene assigned.
- 470 H2O + rib_70_elo1_b2841_1_cplx -> 470 EF-G.GDP + 470 EF-Tu.GDP + 43 ala1_tRNA + 7 ala2_tRNA + 21 arg1_tRNA + argU_tRNA + 2 argX_tRNA + 16 asn1_tRNA + 9 asp1_tRNA + 5 cysT_tRNA + fmet_tRNA + 9 gln1_tRNA + gln2_tRNA + 20 glu1_tRNA + 29 gly1_tRNA + 2 glyT_tRNA + 8 glyU_tRNA + 940 H+ + 3 hisR_tRNA + 34 ile1_tRNA + ile2_tRNA + 30 leu1_tRNA + 11 leu2_tRNA + 12 leuU_tRNA + 7 leuZ_tRNA + 15 lys1_tRNA + 27 met1_tRNA + 2355 mg2 + 27 phe1_tRNA + 940 Phosphate + 6 pro1_tRNA + pro2_tRNA + 4 proM_tRNA + rib_70_elo2_b2841_1_cplx + 4 ser1_tRNA + 7 ser2_tRNA + 5 ser3_tRNA + 15 serV_tRNA + 13 thr1_tRNA + 5 thr2_tRNA + 11 thr3_tRNA + 4 thrU_tRNA + 10 trpT_tRNA + 10 tyr1_tRNA + 21 val1_tRNA + 7 val2_tRNA + 7 val3_tRNA. tl_elo_b2841_1_rib2, no gene assigned.
- 12717 EF-G.GTP + 1161 EF-Tu.GTP.ala1-tRNA + 189 EF-Tu.GTP.ala2-tRNA + 567 EF-Tu.GTP.arg1-tRNA + 27 EF-Tu.GTP.argU-tRNA + 54 EF-Tu.GTP.argX-tRNA + 432 EF-Tu.GTP.asn1-tRNA + 243 EF-Tu.GTP.asp1-tRNA + 135 EF-Tu.GTP.cysT-tRNA + 243 EF-Tu.GTP.gln1-tRNA + 27 EF-Tu.GTP.gln2-tRNA + 540 EF-Tu.GTP.glu1-tRNA + 783 EF-Tu.GTP.gly1-tRNA + 54 EF-Tu.GTP.glyT-tRNA + 216 EF-Tu.GTP.glyU-tRNA + 81 EF-Tu.GTP.hisR-tRNA + 918 EF-Tu.GTP.ile1-tRNA + 27 EF-Tu.GTP.ile2-tRNA + 810 EF-Tu.GTP.leu1-tRNA + 297 EF-Tu.GTP.leu2-tRNA + 324 EF-Tu.GTP.leuU-tRNA + 189 EF-Tu.GTP.leuZ-tRNA + 405 EF-Tu.GTP.lys1-tRNA + 729 EF-Tu.GTP.met1-tRNA + 729 EF-Tu.GTP.phe1-tRNA + 162 EF-Tu.GTP.pro1-tRNA + 27 EF-Tu.GTP.pro2-tRNA + 108 EF-Tu.GTP.proM-tRNA + 108 EF-Tu.GTP.ser1-tRNA + 189 EF-Tu.GTP.ser2-tRNA + 135 EF-Tu.GTP.ser3-tRNA + 405 EF-Tu.GTP.serV-tRNA + 351 EF-Tu.GTP.thr1-tRNA + 135 EF-Tu.GTP.thr2-tRNA + 297 EF-Tu.GTP.thr3-tRNA + 108 EF-Tu.GTP.thrU-tRNA + 270 EF-Tu.GTP.trpT-tRNA + 270 EF-Tu.GTP.tyr1-tRNA + 567 EF-Tu.GTP.val1-tRNA + 216 EF-Tu.GTP.val2-tRNA + 189 EF-Tu.GTP.val3-tRNA + 63585 mg2 + rib_ini_b2841_27 -> rib_70_elo1_b2841_27_cplx. tl_elo_b2841_27_rib1, no gene assigned.
- 12690 H2O + rib_70_elo1_b2841_27_cplx -> 12690 EF-G.GDP + 12690 EF-Tu.GDP + 1161 ala1_tRNA + 189 ala2_tRNA + 567 arg1_tRNA + 27 argU_tRNA + 54 argX_tRNA + 432 asn1_tRNA + 243 asp1_tRNA + 135 cysT_tRNA + 27 fmet_tRNA + 243 gln1_tRNA + 27 gln2_tRNA + 540 glu1_tRNA + 783 gly1_tRNA + 54 glyT_tRNA + 216 glyU_tRNA + 25380 H+ + 81 hisR_tRNA + 918 ile1_tRNA + 27 ile2_tRNA + 810 leu1_tRNA + 297 leu2_tRNA + 324 leuU_tRNA + 189 leuZ_tRNA + 405 lys1_tRNA + 729 met1_tRNA + 63585 mg2 + 729 phe1_tRNA + 25380 Phosphate + 162 pro1_tRNA + 27 pro2_tRNA + 108 proM_tRNA + rib_70_elo2_b2841_27_cplx + 108 ser1_tRNA + 189 ser2_tRNA + 135 ser3_tRNA + 405 serV_tRNA + 351 thr1_tRNA + 135 thr2_tRNA + 297 thr3_tRNA + 108 thrU_tRNA + 270 trpT_tRNA + 270 tyr1_tRNA + 567 val1_tRNA + 189 val2_tRNA + 189 val3_tRNA. tl_elo_b2841_27_rib2, no gene assigned.
- 751 EF-G.GTP + 65 EF-Tu.GTP.ala1-tRNA + 21 EF-Tu.GTP.ala2-tRNA + 35 EF-Tu.GTP.arg1-tRNA + EF-Tu.GTP.argU-tRNA + 3 EF-Tu.GTP.argX-tRNA + 27 EF-Tu.GTP.asn1-tRNA + 39 EF-Tu.GTP.asp1-tRNA + 11 EF-Tu.GTP.cysT-tRNA + 14 EF-Tu.GTP.gln1-tRNA + 15 EF-Tu.GTP.gln2-tRNA + 41 EF-Tu.GTP.glu1-tRNA + 42 EF-Tu.GTP.gly1-tRNA + 7 EF-Tu.GTP.glyT-tRNA + 11 EF-Tu.GTP.glyU-tRNA + 22 EF-Tu.GTP.hisR-tRNA + 43 EF-Tu.GTP.ile1-tRNA + 3 EF-Tu.GTP.ile2-tRNA + 27 EF-Tu.GTP.leu1-tRNA + 7 EF-Tu.GTP.leu2-tRNA + 14 EF-Tu.GTP.leuU-tRNA + 4 EF-Tu.GTP.leuW-tRNA + 9 EF-Tu.GTP.leuZ-tRNA + 27 EF-Tu.GTP.lys1-tRNA + 21 EF-Tu.GTP.met1-tRNA + 19 EF-Tu.GTP.phe1-tRNA + 14 EF-Tu.GTP.pro1-tRNA + 8 EF-Tu.GTP.pro2-tRNA + 6 EF-Tu.GTP.proL-tRNA + 12 EF-Tu.GTP.proM-tRNA + 5 EF-Tu.GTP.ser1-tRNA + 6 EF-Tu.GTP.ser2-tRNA + 6 EF-Tu.GTP.ser3-tRNA + 7 EF-Tu.GTP.serT-tRNA + 20 EF-Tu.GTP.serV-tRNA + 27 EF-Tu.GTP.thr1-tRNA + 4 EF-Tu.GTP.thr2-tRNA + 9 EF-Tu.GTP.thr3-tRNA + 7 EF-Tu.GTP.thrU-tRNA + 8 EF-Tu.GTP.trpT-tRNA + 22 EF-Tu.GTP.tyr1-tRNA + 21 EF-Tu.GTP.val1-tRNA + 18 EF-Tu.GTP.val2-tRNA + 23 EF-Tu.GTP.val3-tRNA + 3755 mg2 + rib_ini_b2866_1 -> rib_70_elo1_b2866_1_cplx. tl_elo_b2866_1_rib1, no gene assigned.
- 750 H2O + rib_70_elo1_b2866_1_cplx -> 750 EF-G.GDP + 750 EF-Tu.GDP + 65 ala1_tRNA + 21 ala2_tRNA + 35 arg1_tRNA + argU_tRNA + 3 argX_tRNA + 27 asn1_tRNA + 39 asp1_tRNA + 11 cysT_tRNA + fmet_tRNA + 14 gln1_tRNA + 15 gln2_tRNA + 41 glu1_tRNA + 42 gly1_tRNA + 7 glyT_tRNA + 11 glyU_tRNA + 1500 H+ + 22 hisR_tRNA + 42 ile1_tRNA + 3 ile2_tRNA + 27 leu1_tRNA + 7 leu2_tRNA + 14 leuU_tRNA + 4 leuW_tRNA + 9 leuZ_tRNA + 27 lys1_tRNA + 21 met1_tRNA + 3755 mg2 + 19 phe1_tRNA + 1500 Phosphate + 14 pro1_tRNA + 8 pro2_tRNA + 6 proL_tRNA + 12 proM_tRNA + rib_70_elo2_b2866_1_cplx + 5 ser1_tRNA + 6 ser2_tRNA + 6 ser3_tRNA + 7 serT_tRNA + 20 serV_tRNA + 27 thr1_tRNA + 4 thr2_tRNA + 9 thr3_tRNA + 7 thrU_tRNA + 8 trpT_tRNA + 22 tyr1_tRNA + 21 val1_tRNA + 18 val2_tRNA + 23 val3_tRNA. tl_elo_b2866_1_rib2, no gene assigned.
- 16522 EF-G.GTP + 1430 EF-Tu.GTP.ala1-tRNA + 462 EF-Tu.GTP.ala2-tRNA + 770 EF-Tu.GTP.arg1-tRNA + 22 EF-Tu.GTP.argU-tRNA + 66 EF-Tu.GTP.argX-tRNA + 594 EF-Tu.GTP.asn1-tRNA + 858 EF-Tu.GTP.asp1-tRNA + 242 EF-Tu.GTP.cysT-tRNA + 308 EF-Tu.GTP.gln1-tRNA + 330 EF-Tu.GTP.gln2-tRNA + 902 EF-Tu.GTP.glu1-tRNA + 924 EF-Tu.GTP.gly1-tRNA + 154 EF-Tu.GTP.glyT-tRNA + 242 EF-Tu.GTP.glyU-tRNA + 484 EF-Tu.GTP.hisR-tRNA + 946 EF-Tu.GTP.ile1-tRNA + 66 EF-Tu.GTP.ile2-tRNA + 594 EF-Tu.GTP.leu1-tRNA + 154 EF-Tu.GTP.leu2-tRNA + 308 EF-Tu.GTP.leuU-tRNA + 88 EF-Tu.GTP.leuW-tRNA + 198 EF-Tu.GTP.leuZ-tRNA + 594 EF-Tu.GTP.lys1-tRNA + 462 EF-Tu.GTP.met1-tRNA + 418 EF-Tu.GTP.phe1-tRNA + 308 EF-Tu.GTP.pro1-tRNA + 176 EF-Tu.GTP.pro2-tRNA + 132 EF-Tu.GTP.proL-tRNA + 264 EF-Tu.GTP.proM-tRNA + 110 EF-Tu.GTP.ser1-tRNA + 132 EF-Tu.GTP.ser2-tRNA + 132 EF-Tu.GTP.ser3-tRNA + 154 EF-Tu.GTP.serT-tRNA + 440 EF-Tu.GTP.serV-tRNA + 594 EF-Tu.GTP.thr1-tRNA + 88 EF-Tu.GTP.thr2-tRNA + 198 EF-Tu.GTP.thr3-tRNA + 154 EF-Tu.GTP.thrU-tRNA + 176 EF-Tu.GTP.trpT-tRNA + 484 EF-Tu.GTP.tyr1-tRNA + 462 EF-Tu.GTP.val1-tRNA + 396 EF-Tu.GTP.val2-tRNA + 506 EF-Tu.GTP.val3-tRNA + 82610 mg2 + rib_ini_b2866_22 -> rib_70_elo1_b2866_22_cplx. tl_elo_b2866_22_rib1, no gene assigned.
- 16500 H2O + rib_70_elo1_b2866_22_cplx -> 16500 EF-G.GDP + 16500 EF-Tu.GDP + 1430 ala1_tRNA + 462 ala2_tRNA + 770 arg1_tRNA + 22 argU_tRNA + 66 argX_tRNA + 594 asn1_tRNA + 858 asp1_tRNA + 242 cysT_tRNA + 22 fmet_tRNA + 308 gln1_tRNA + 330 gln2_tRNA + 902 glu1_tRNA + 924 gly1_tRNA + 154 glyT_tRNA + 242 glyU_tRNA + 33000 H+ + 484 hisR_tRNA + 924 ile1_tRNA + 66 ile2_tRNA + 594 leu1_tRNA + 154 leu2_tRNA + 308 leuU_tRNA + 88 leuW_tRNA + 198 leuZ_tRNA + 594 lys1_tRNA + 462 met1_tRNA + 82610 mg2 + 418 phe1_tRNA + 33000 Phosphate + 308 pro1_tRNA + 176 pro2_tRNA + 132 proL_tRNA + 264 proM_tRNA + rib_70_elo2_b2866_22_cplx + 110 ser1_tRNA + 132 ser2_tRNA + 132 ser3_tRNA + 154 serT_tRNA + 440 serV_tRNA + 594 thr1_tRNA + 88 thr2_tRNA + 198 thr3_tRNA + 154 thrU_tRNA + 176 trpT_tRNA + 484 tyr1_tRNA + 462 val1_tRNA + 396 val2_tRNA + 506 val3_tRNA. tl_elo_b2866_22_rib2, no gene assigned.
- 33044 EF-G.GTP + 2860 EF-Tu.GTP.ala1-tRNA + 924 EF-Tu.GTP.ala2-tRNA + 1540 EF-Tu.GTP.arg1-tRNA + 44 EF-Tu.GTP.argU-tRNA + 132 EF-Tu.GTP.argX-tRNA + 1188 EF-Tu.GTP.asn1-tRNA + 1716 EF-Tu.GTP.asp1-tRNA + 484 EF-Tu.GTP.cysT-tRNA + 616 EF-Tu.GTP.gln1-tRNA + 660 EF-Tu.GTP.gln2-tRNA + 1804 EF-Tu.GTP.glu1-tRNA + 1848 EF-Tu.GTP.gly1-tRNA + 308 EF-Tu.GTP.glyT-tRNA + 484 EF-Tu.GTP.glyU-tRNA + 968 EF-Tu.GTP.hisR-tRNA + 1892 EF-Tu.GTP.ile1-tRNA + 132 EF-Tu.GTP.ile2-tRNA + 1188 EF-Tu.GTP.leu1-tRNA + 308 EF-Tu.GTP.leu2-tRNA + 616 EF-Tu.GTP.leuU-tRNA + 176 EF-Tu.GTP.leuW-tRNA + 396 EF-Tu.GTP.leuZ-tRNA + 1188 EF-Tu.GTP.lys1-tRNA + 924 EF-Tu.GTP.met1-tRNA + 836 EF-Tu.GTP.phe1-tRNA + 616 EF-Tu.GTP.pro1-tRNA + 352 EF-Tu.GTP.pro2-tRNA + 264 EF-Tu.GTP.proL-tRNA + 528 EF-Tu.GTP.proM-tRNA + 220 EF-Tu.GTP.ser1-tRNA + 264 EF-Tu.GTP.ser2-tRNA + 264 EF-Tu.GTP.ser3-tRNA + 308 EF-Tu.GTP.serT-tRNA + 880 EF-Tu.GTP.serV-tRNA + 1188 EF-Tu.GTP.thr1-tRNA + 176 EF-Tu.GTP.thr2-tRNA + 396 EF-Tu.GTP.thr3-tRNA + 308 EF-Tu.GTP.thrU-tRNA + 352 EF-Tu.GTP.trpT-tRNA + 968 EF-Tu.GTP.tyr1-tRNA + 924 EF-Tu.GTP.val1-tRNA + 792 EF-Tu.GTP.val2-tRNA + 1012 EF-Tu.GTP.val3-tRNA + 165220 mg2 + rib_ini_b2866_44 -> rib_70_elo1_b2866_44_cplx. tl_elo_b2866_44_rib1, no gene assigned.
- 33000 H2O + rib_70_elo1_b2866_44_cplx -> 33000 EF-G.GDP + 33000 EF-Tu.GDP + 2860 ala1_tRNA + 924 ala2_tRNA + 1540 arg1_tRNA + 44 argU_tRNA + 132 argX_tRNA + 1188 asn1_tRNA + 1716 asp1_tRNA + 484 cysT_tRNA + 44 fmet_tRNA + 616 gln1_tRNA + 660 gln2_tRNA + 1804 glu1_tRNA + 1848 gly1_tRNA + 308 glyT_tRNA + 484 glyU_tRNA + 66000 H+ + 968 hisR_tRNA + 1848 ile1_tRNA + 132 ile2_tRNA + 1188 leu1_tRNA + 308 leu2_tRNA + 616 leuU_tRNA + 176 leuW_tRNA + 396 leuZ_tRNA + 1188 lys1_tRNA + 924 met1_tRNA + 165220 mg2 + 836 phe1_tRNA + 66000 Phosphate + 616 pro1_tRNA + 352 pro2_tRNA + 264 proL_tRNA + 528 proM_tRNA + rib_70_elo2_b2866_44_cplx + 220 ser1_tRNA + 264 ser2_tRNA + 264 ser3_tRNA + 308 serT_tRNA + 880 serV_tRNA + 1188 thr1_tRNA + 176 thr2_tRNA + 396 thr3_tRNA + 308 thrU_tRNA + 352 trpT_tRNA + 968 tyr1_tRNA + 924 val1_tRNA + 792 val2_tRNA + 1012 val3_tRNA. tl_elo_b2866_44_rib2, no gene assigned.
- 4947 EF-G.GTP + 425 EF-Tu.GTP.ala1-tRNA + 272 EF-Tu.GTP.ala2-tRNA + 238 EF-Tu.GTP.arg1-tRNA + 34 EF-Tu.GTP.argX-tRNA + 204 EF-Tu.GTP.asn1-tRNA + 255 EF-Tu.GTP.asp1-tRNA + 85 EF-Tu.GTP.cysT-tRNA + 119 EF-Tu.GTP.gln1-tRNA + 102 EF-Tu.GTP.gln2-tRNA + 221 EF-Tu.GTP.glu1-tRNA + 221 EF-Tu.GTP.gly1-tRNA + 68 EF-Tu.GTP.glyT-tRNA + 34 EF-Tu.GTP.glyU-tRNA + 272 EF-Tu.GTP.hisR-tRNA + 323 EF-Tu.GTP.ile1-tRNA + 34 EF-Tu.GTP.ile2-tRNA + 238 EF-Tu.GTP.leu1-tRNA + 17 EF-Tu.GTP.leu2-tRNA + 119 EF-Tu.GTP.leuU-tRNA + 51 EF-Tu.GTP.leuW-tRNA + 51 EF-Tu.GTP.leuZ-tRNA + 153 EF-Tu.GTP.lys1-tRNA + 51 EF-Tu.GTP.met1-tRNA + 187 EF-Tu.GTP.phe1-tRNA + 170 EF-Tu.GTP.pro1-tRNA + 17 EF-Tu.GTP.pro2-tRNA + 68 EF-Tu.GTP.proM-tRNA + 34 EF-Tu.GTP.ser1-tRNA + 102 EF-Tu.GTP.ser2-tRNA + 17 EF-Tu.GTP.ser3-tRNA + 34 EF-Tu.GTP.serT-tRNA + 102 EF-Tu.GTP.serV-tRNA + 102 EF-Tu.GTP.thr1-tRNA + 51 EF-Tu.GTP.thr2-tRNA + 153 EF-Tu.GTP.thr3-tRNA + 17 EF-Tu.GTP.thrU-tRNA + 17 EF-Tu.GTP.trpT-tRNA + 85 EF-Tu.GTP.tyr1-tRNA + 51 EF-Tu.GTP.val1-tRNA + 102 EF-Tu.GTP.val2-tRNA + 51 EF-Tu.GTP.val3-tRNA + 24735 mg2 + rib_ini_b2867_17 -> rib_70_elo1_b2867_17_cplx. tl_elo_b2867_17_rib1, no gene assigned.
- 4930 H2O + rib_70_elo1_b2867_17_cplx -> 4930 EF-G.GDP + 4930 EF-Tu.GDP + 425 ala1_tRNA + 272 ala2_tRNA + 238 arg1_tRNA + 34 argX_tRNA + 204 asn1_tRNA + 255 asp1_tRNA + 85 cysT_tRNA + 17 fmet_tRNA + 119 gln1_tRNA + 85 gln2_tRNA + 221 glu1_tRNA + 221 gly1_tRNA + 68 glyT_tRNA + 34 glyU_tRNA + 9860 H+ + 272 hisR_tRNA + 323 ile1_tRNA + 34 ile2_tRNA + 238 leu1_tRNA + 17 leu2_tRNA + 119 leuU_tRNA + 51 leuW_tRNA + 51 leuZ_tRNA + 153 lys1_tRNA + 51 met1_tRNA + 24735 mg2 + 187 phe1_tRNA + 9860 Phosphate + 170 pro1_tRNA + 17 pro2_tRNA + 68 proM_tRNA + rib_70_elo2_b2867_17_cplx + 34 ser1_tRNA + 102 ser2_tRNA + 17 ser3_tRNA + 34 serT_tRNA + 102 serV_tRNA + 102 thr1_tRNA + 51 thr2_tRNA + 153 thr3_tRNA + 17 thrU_tRNA + 17 trpT_tRNA + 85 tyr1_tRNA + 51 val1_tRNA + 102 val2_tRNA + 51 val3_tRNA. tl_elo_b2867_17_rib2, no gene assigned.
- 291 EF-G.GTP + 25 EF-Tu.GTP.ala1-tRNA + 16 EF-Tu.GTP.ala2-tRNA + 14 EF-Tu.GTP.arg1-tRNA + 2 EF-Tu.GTP.argX-tRNA + 12 EF-Tu.GTP.asn1-tRNA + 15 EF-Tu.GTP.asp1-tRNA + 5 EF-Tu.GTP.cysT-tRNA + 7 EF-Tu.GTP.gln1-tRNA + 6 EF-Tu.GTP.gln2-tRNA + 13 EF-Tu.GTP.glu1-tRNA + 13 EF-Tu.GTP.gly1-tRNA + 4 EF-Tu.GTP.glyT-tRNA + 2 EF-Tu.GTP.glyU-tRNA + 16 EF-Tu.GTP.hisR-tRNA + 19 EF-Tu.GTP.ile1-tRNA + 2 EF-Tu.GTP.ile2-tRNA + 14 EF-Tu.GTP.leu1-tRNA + EF-Tu.GTP.leu2-tRNA + 7 EF-Tu.GTP.leuU-tRNA + 3 EF-Tu.GTP.leuW-tRNA + 3 EF-Tu.GTP.leuZ-tRNA + 9 EF-Tu.GTP.lys1-tRNA + 3 EF-Tu.GTP.met1-tRNA + 11 EF-Tu.GTP.phe1-tRNA + 10 EF-Tu.GTP.pro1-tRNA + EF-Tu.GTP.pro2-tRNA + 4 EF-Tu.GTP.proM-tRNA + 2 EF-Tu.GTP.ser1-tRNA + 6 EF-Tu.GTP.ser2-tRNA + EF-Tu.GTP.ser3-tRNA + 2 EF-Tu.GTP.serT-tRNA + 6 EF-Tu.GTP.serV-tRNA + 6 EF-Tu.GTP.thr1-tRNA + 3 EF-Tu.GTP.thr2-tRNA + 9 EF-Tu.GTP.thr3-tRNA + EF-Tu.GTP.thrU-tRNA + EF-Tu.GTP.trpT-tRNA + 5 EF-Tu.GTP.tyr1-tRNA + 3 EF-Tu.GTP.val1-tRNA + 6 EF-Tu.GTP.val2-tRNA + 3 EF-Tu.GTP.val3-tRNA + 1455 mg2 + rib_ini_b2867_1 -> rib_70_elo1_b2867_1_cplx. tl_elo_b2867_1_rib1, no gene assigned.
- 290 H2O + rib_70_elo1_b2867_1_cplx -> 290 EF-G.GDP + 290 EF-Tu.GDP + 25 ala1_tRNA + 16 ala2_tRNA + 14 arg1_tRNA + 2 argX_tRNA + 12 asn1_tRNA + 15 asp1_tRNA + 5 cysT_tRNA + fmet_tRNA + 7 gln1_tRNA + 5 gln2_tRNA + 13 glu1_tRNA + 13 gly1_tRNA + 4 glyT_tRNA + 2 glyU_tRNA + 580 H+ + 16 hisR_tRNA + 19 ile1_tRNA + 2 ile2_tRNA + 14 leu1_tRNA + leu2_tRNA + 7 leuU_tRNA + 3 leuW_tRNA + 3 leuZ_tRNA + 9 lys1_tRNA + 3 met1_tRNA + 1455 mg2 + 11 phe1_tRNA + 580 Phosphate + 10 pro1_tRNA + pro2_tRNA + 4 proM_tRNA + rib_70_elo2_b2867_1_cplx + 2 ser1_tRNA + 6 ser2_tRNA + ser3_tRNA + 2 serT_tRNA + 6 serV_tRNA + 6 thr1_tRNA + 3 thr2_tRNA + 9 thr3_tRNA + thrU_tRNA + trpT_tRNA + 5 tyr1_tRNA + 3 val1_tRNA + 6 val2_tRNA + 3 val3_tRNA. tl_elo_b2867_1_rib2, no gene assigned.
- 2328 EF-G.GTP + 200 EF-Tu.GTP.ala1-tRNA + 128 EF-Tu.GTP.ala2-tRNA + 112 EF-Tu.GTP.arg1-tRNA + 16 EF-Tu.GTP.argX-tRNA + 96 EF-Tu.GTP.asn1-tRNA + 120 EF-Tu.GTP.asp1-tRNA + 40 EF-Tu.GTP.cysT-tRNA + 56 EF-Tu.GTP.gln1-tRNA + 48 EF-Tu.GTP.gln2-tRNA + 104 EF-Tu.GTP.glu1-tRNA + 104 EF-Tu.GTP.gly1-tRNA + 32 EF-Tu.GTP.glyT-tRNA + 16 EF-Tu.GTP.glyU-tRNA + 128 EF-Tu.GTP.hisR-tRNA + 152 EF-Tu.GTP.ile1-tRNA + 16 EF-Tu.GTP.ile2-tRNA + 112 EF-Tu.GTP.leu1-tRNA + 8 EF-Tu.GTP.leu2-tRNA + 56 EF-Tu.GTP.leuU-tRNA + 24 EF-Tu.GTP.leuW-tRNA + 24 EF-Tu.GTP.leuZ-tRNA + 72 EF-Tu.GTP.lys1-tRNA + 24 EF-Tu.GTP.met1-tRNA + 88 EF-Tu.GTP.phe1-tRNA + 80 EF-Tu.GTP.pro1-tRNA + 8 EF-Tu.GTP.pro2-tRNA + 32 EF-Tu.GTP.proM-tRNA + 16 EF-Tu.GTP.ser1-tRNA + 48 EF-Tu.GTP.ser2-tRNA + 8 EF-Tu.GTP.ser3-tRNA + 16 EF-Tu.GTP.serT-tRNA + 48 EF-Tu.GTP.serV-tRNA + 48 EF-Tu.GTP.thr1-tRNA + 24 EF-Tu.GTP.thr2-tRNA + 72 EF-Tu.GTP.thr3-tRNA + 8 EF-Tu.GTP.thrU-tRNA + 8 EF-Tu.GTP.trpT-tRNA + 40 EF-Tu.GTP.tyr1-tRNA + 24 EF-Tu.GTP.val1-tRNA + 48 EF-Tu.GTP.val2-tRNA + 24 EF-Tu.GTP.val3-tRNA + 11640 mg2 + rib_ini_b2867_8 -> rib_70_elo1_b2867_8_cplx. tl_elo_b2867_8_rib1, no gene assigned.
- 2320 H2O + rib_70_elo1_b2867_8_cplx -> 2320 EF-G.GDP + 2320 EF-Tu.GDP + 200 ala1_tRNA + 128 ala2_tRNA + 112 arg1_tRNA + 16 argX_tRNA + 96 asn1_tRNA + 120 asp1_tRNA + 40 cysT_tRNA + 8 fmet_tRNA + 56 gln1_tRNA + 40 gln2_tRNA + 104 glu1_tRNA + 104 gly1_tRNA + 32 glyT_tRNA + 16 glyU_tRNA + 4640 H+ + 128 hisR_tRNA + 152 ile1_tRNA + 16 ile2_tRNA + 112 leu1_tRNA + 8 leu2_tRNA + 56 leuU_tRNA + 24 leuW_tRNA + 24 leuZ_tRNA + 72 lys1_tRNA + 24 met1_tRNA + 11640 mg2 + 88 phe1_tRNA + 4640 Phosphate + 80 pro1_tRNA + 8 pro2_tRNA + 32 proM_tRNA + rib_70_elo2_b2867_8_cplx + 16 ser1_tRNA + 48 ser2_tRNA + 8 ser3_tRNA + 16 serT_tRNA + 48 serV_tRNA + 48 thr1_tRNA + 24 thr2_tRNA + 72 thr3_tRNA + 8 thrU_tRNA + 8 trpT_tRNA + 40 tyr1_tRNA + 24 val1_tRNA + 48 val2_tRNA + 24 val3_tRNA. tl_elo_b2867_8_rib2, no gene assigned.
- 158 EF-G.GTP + 11 EF-Tu.GTP.ala1-tRNA + 4 EF-Tu.GTP.ala2-tRNA + 6 EF-Tu.GTP.arg1-tRNA + 4 EF-Tu.GTP.asn1-tRNA + 3 EF-Tu.GTP.asp1-tRNA + 11 EF-Tu.GTP.cysT-tRNA + 5 EF-Tu.GTP.gln1-tRNA + 2 EF-Tu.GTP.gln2-tRNA + 12 EF-Tu.GTP.glu1-tRNA + 8 EF-Tu.GTP.gly1-tRNA + 5 EF-Tu.GTP.glyT-tRNA + 4 EF-Tu.GTP.glyU-tRNA + 3 EF-Tu.GTP.hisR-tRNA + 8 EF-Tu.GTP.ile1-tRNA + EF-Tu.GTP.ile2-tRNA + 6 EF-Tu.GTP.leu1-tRNA + EF-Tu.GTP.leu2-tRNA + 6 EF-Tu.GTP.leuU-tRNA + EF-Tu.GTP.leuW-tRNA + 3 EF-Tu.GTP.leuZ-tRNA + 9 EF-Tu.GTP.lys1-tRNA + 4 EF-Tu.GTP.met1-tRNA + 2 EF-Tu.GTP.phe1-tRNA + EF-Tu.GTP.pro1-tRNA + 2 EF-Tu.GTP.pro2-tRNA + 3 EF-Tu.GTP.proM-tRNA + EF-Tu.GTP.ser1-tRNA + EF-Tu.GTP.ser2-tRNA + EF-Tu.GTP.ser3-tRNA + 3 EF-Tu.GTP.serV-tRNA + 4 EF-Tu.GTP.thr1-tRNA + 8 EF-Tu.GTP.thr3-tRNA + 3 EF-Tu.GTP.thrU-tRNA + EF-Tu.GTP.trpT-tRNA + 3 EF-Tu.GTP.tyr1-tRNA + 4 EF-Tu.GTP.val1-tRNA + 2 EF-Tu.GTP.val2-tRNA + 2 EF-Tu.GTP.val3-tRNA + 790 mg2 + rib_ini_b2868_1 -> rib_70_elo1_b2868_1_cplx. tl_elo_b2868_1_rib1, no gene assigned.